A KEGG organism pathway
Organism: Salmonella enterica subsp. enterica serovar Typhimurium ST4/74 (Prokaryotes > Bacteria > Enterobacteria > Salmonella)
Genes are placed on KEGG's reference pathway by orthology. The organism may not use every step.

Reaction sequence 1:
(1) beta-D-Glucose 6-phosphate => D-Glucono-1,5-lactone 6-phosphate. beta-D-Glucose 6-phosphate + NADP+ <=> D-Glucono-1,5-lactone 6-phosphate + NADPH + H+ (R02736, EC 1.1.1.363, 1.1.1.49). Catalysed by glucose-6-phosphate 1-dehydrogenase: zwf (STM474_1918). Alternatively: beta-D-Glucose 6-phosphate + NAD+ <=> D-Glucono-1,5-lactone 6-phosphate + NADH + H+ (R10907, EC 1.1.1.363). Catalysed by glucose-6-phosphate 1-dehydrogenase: zwf.
(2) D-Glucono-1,5-lactone 6-phosphate => 6-Phospho-D-gluconate. D-Glucono-1,5-lactone 6-phosphate + H2O <=> 6-Phospho-D-gluconate (R02035, EC 3.1.1.31). Catalysed by 6-phosphogluconolactonase: ybhE (STM474_0810).
(3) 6-Phospho-D-gluconate => D-Ribulose 5-phosphate. 6-Phospho-D-gluconate + NADP+ <=> D-Ribulose 5-phosphate + CO2 + NADPH + H+ (R01528, EC 1.1.1.44). Catalysed by 6-phosphogluconate dehydrogenase: gnd (STM474_2166). Alternatively: 6-Phospho-D-gluconate + NAD+ <=> D-Ribulose 5-phosphate + CO2 + NADH + H+ (R10221, EC 1.1.1.343). Catalysed by 6-phosphogluconate dehydrogenase: gnd.
(4) D-Ribulose 5-phosphate <=> D-Xylulose 5-phosphate (R01529, EC 5.1.3.1). Catalysed by ribulose-phosphate 3-epimerase: rpe (STM474_3650), STM474_4262.
(5) From the product of step 3: D-Ribulose 5-phosphate <=> D-Ribose 5-phosphate. D-Ribose 5-phosphate <=> D-Ribulose 5-phosphate (R01056, EC 5.3.1.6). Catalysed by ribose 5-phosphate isomerase A: rpiA (STM474_3210).
(6) D-Ribose 5-phosphate + D-Xylulose 5-phosphate <=> Sedoheptulose 7-phosphate + D-Glyceraldehyde 3-phosphate. Sedoheptulose 7-phosphate + D-Glyceraldehyde 3-phosphate <=> D-Ribose 5-phosphate + D-Xylulose 5-phosphate (R01641, EC 2.2.1.1). Catalysed by transketolase: STM474_2437, STM474_2438, tkt (STM474_2577), tktA (STM474_3223).
(7) Sedoheptulose 7-phosphate + D-Glyceraldehyde 3-phosphate <=> D-Erythrose 4-phosphate + D-Fructose 6-phosphate (R08575, EC 2.2.1.2). Catalysed by transaldolase: talB (STM474_0007), talA (STM474_2576).
(8) D-Erythrose 4-phosphate + D-Xylulose 5-phosphate <=> D-Fructose 6-phosphate + D-Glyceraldehyde 3-phosphate. D-Fructose 6-phosphate + D-Glyceraldehyde 3-phosphate <=> D-Erythrose 4-phosphate + D-Xylulose 5-phosphate (R01067, EC 2.2.1.1). Catalysed by transketolase: STM474_2437, STM474_2438, tkt, tktA.
(9) D-Fructose 6-phosphate <=> alpha-D-Glucose 6-phosphate. alpha-D-Glucose 6-phosphate <=> D-Fructose 6-phosphate (R13199, EC 5.3.1.9). Catalysed by glucose-6-phosphate isomerase: pgi (STM474_4415); glucose-6-phosphate isomerase, archaeal: STM474_2892.
(10) alpha-D-Glucose 6-phosphate <=> beta-D-Glucose 6-phosphate (R02739, EC 5.3.1.9). Catalysed by glucose-6-phosphate isomerase: pgi; glucose-6-phosphate isomerase, archaeal: STM474_2892.

Reaction sequence 2:
(1) alpha-D-Glucose => alpha-D-Glucose 6-phosphate. ATP + alpha-D-Glucose <=> ADP + alpha-D-Glucose 6-phosphate (R01786, EC 2.7.1.2). Catalysed by glucokinase: glk (STM474_2504).
(2) alpha-D-Glucose 6-phosphate <=> D-Fructose 6-phosphate. Reaction R13199 (pgi, STM474_2892), as in step 9 of reaction sequence 1.
(3) D-Fructose 6-phosphate => D-Fructose 1,6-bisphosphate. ATP + D-Fructose 6-phosphate <=> ADP + D-Fructose 1,6-bisphosphate (R00756, EC 2.7.1.11). Catalysed by 6-phosphofructokinase 1: pfkA (STM474_4244); 6-phosphofructokinase 2: pfkB (STM474_1331).
(4) D-Fructose 1,6-bisphosphate <=> Glycerone phosphate + D-Glyceraldehyde 3-phosphate (R01068, EC 4.1.2.13). Catalysed by fructose-bisphosphate aldolase, class II: fba (STM474_3215); fructose-bisphosphate aldolase, class I: fbaB (STM474_2228).
(5) Glycerone phosphate <=> D-Glyceraldehyde 3-phosphate. D-Glyceraldehyde 3-phosphate <=> Glycerone phosphate (R01015, EC 5.3.1.1). Catalysed by triosephosphate isomerase (TIM): tpiA (STM474_4263).
(6) D-Glyceraldehyde 3-phosphate <=> 3-Phospho-D-glyceroyl phosphate. D-Glyceraldehyde 3-phosphate + Orthophosphate + NAD+ <=> 3-Phospho-D-glyceroyl phosphate + NADH + H+ (R01061, EC 1.2.1.12). Catalysed by glyceraldehyde 3-phosphate dehydrogenase (phosphorylating): gapA (STM474_1294).
(7) 3-Phospho-D-glyceroyl phosphate <=> 3-Phospho-D-glycerate. ATP + 3-Phospho-D-glycerate <=> ADP + 3-Phospho-D-glyceroyl phosphate (R01512, EC 2.7.2.3). Catalysed by phosphoglycerate kinase: pgk (STM474_3216).
(8) 3-Phospho-D-glycerate <=> 2-Phospho-D-glycerate. 2-Phospho-D-glycerate <=> 3-Phospho-D-glycerate (R01518, EC 5.4.2.11, 5.4.2.12). Catalysed by 2,3-bisphosphoglycerate-dependent phosphoglycerate mutase: gpmA (STM474_0797); 2,3-bisphosphoglycerate-independent phosphoglycerate mutase: pmgI (STM474_3877); 2,3-bisphosphoglycerate-dependent phosphoglycerate mutase: gpmB (STM474_4791).
(9) 2-Phospho-D-glycerate <=> Phosphoenolpyruvate. 2-Phospho-D-glycerate <=> Phosphoenolpyruvate + H2O (R00658, EC 4.2.1.11). Catalysed by enolase 1/2/3: eno (STM474_3096).
(10) Phosphoenolpyruvate => Pyruvate. ATP + Pyruvate <=> ADP + Phosphoenolpyruvate (R00200, EC 2.7.1.40). Catalysed by pyruvate kinase: pykF (STM474_1382), pykA (STM474_1920).

Reaction sequence 3:
(1) Acetyl-CoA + Oxaloacetate <=> Citrate. Citrate + CoA <=> Acetyl-CoA + H2O + Oxaloacetate (R00351, EC 2.3.3.1, 2.3.3.5). Catalysed by citrate synthase: gltA (STM474_0753); 2-methylcitrate synthase: prpC (STM474_0384).
(2) Citrate => Isocitrate. Citrate <=> cis-Aconitate + H2O (R01325, EC 4.2.1.3). Catalysed by aconitate hydratase 2 / 2-methylisocitrate dehydratase: acnB (STM474_0167); aconitate hydratase A / 2-methylisocitrate dehydratase: acnA (STM474_1727). Then: Isocitrate <=> cis-Aconitate + H2O (R01900, EC 4.2.1.3). Catalysed by aconitate hydratase 2 / 2-methylisocitrate dehydratase: acnB; aconitate hydratase A / 2-methylisocitrate dehydratase: acnA. Alternatively: Citrate <=> Isocitrate (R01324, EC 4.2.1.3). Catalysed by aconitate hydratase 2 / 2-methylisocitrate dehydratase: acnB; aconitate hydratase A / 2-methylisocitrate dehydratase: acnA.
(3) Isocitrate => 2-Oxoglutarate. Isocitrate + NADP+ <=> Oxalosuccinate + NADPH + H+ (R01899, EC 1.1.1.42). Catalysed by isocitrate dehydrogenase: icdA (STM474_1236). Then: Oxalosuccinate <=> 2-Oxoglutarate + CO2 (R00268, EC 1.1.1.42). Catalysed by isocitrate dehydrogenase: icdA. Alternatively: Isocitrate + NADP+ <=> 2-Oxoglutarate + CO2 + NADPH + H+ (R00267, EC 1.1.1.42). Catalysed by isocitrate dehydrogenase: icdA.
(4) 2-Oxoglutarate + Enzyme N6-(lipoyl)lysine => [Dihydrolipoyllysine-residue succinyltransferase] S-succinyldihydrolipoyllysine. 2-Oxoglutarate + Thiamin diphosphate <=> 3-Carboxy-1-hydroxypropyl-ThPP + CO2 (R00621, EC 1.2.4.2). Catalysed by 2-oxoglutarate dehydrogenase E1 component: sucA (STM474_0759). Then: 3-Carboxy-1-hydroxypropyl-ThPP + Enzyme N6-(lipoyl)lysine <=> [Dihydrolipoyllysine-residue succinyltransferase] S-succinyldihydrolipoyllysine + Thiamin diphosphate (R03316, EC 1.2.4.2). Catalysed by 2-oxoglutarate dehydrogenase E1 component: sucA. Alternatively: 2-Oxoglutarate + Enzyme N6-(lipoyl)lysine <=> [Dihydrolipoyllysine-residue succinyltransferase] S-succinyldihydrolipoyllysine + CO2 (R01700, EC 1.2.4.2). Catalysed by 2-oxoglutarate dehydrogenase E1 component: sucA.
(5) [Dihydrolipoyllysine-residue succinyltransferase] S-succinyldihydrolipoyllysine => Succinyl-CoA + Enzyme N6-(dihydrolipoyl)lysine. Succinyl-CoA + Enzyme N6-(dihydrolipoyl)lysine <=> CoA + [Dihydrolipoyllysine-residue succinyltransferase] S-succinyldihydrolipoyllysine (R02570, EC 2.3.1.61). Catalysed by 2-oxoglutarate dehydrogenase E2 component (dihydrolipoamide succinyltransferase): sucB (STM474_0760).
(6) Enzyme N6-(dihydrolipoyl)lysine => Enzyme N6-(lipoyl)lysine. Enzyme N6-(dihydrolipoyl)lysine + NAD+ <=> Enzyme N6-(lipoyl)lysine + NADH + H+ (R07618, EC 1.8.1.4). Catalysed by dihydrolipoyl dehydrogenase: lpdA (STM474_0162).
(7) Succinyl-CoA <=> Succinate. ATP + Succinate + CoA <=> ADP + Orthophosphate + Succinyl-CoA (R00405, EC 6.2.1.5). Catalysed by succinyl-CoA synthetase alpha subunit: sucD (STM474_0762); succinyl-CoA synthetase beta subunit: sucC (STM474_0761).
(8) Succinate <=> Fumarate. Quinone + Succinate <=> Hydroquinone + Fumarate (R02164, EC 1.3.5.1). Catalysed by succinate dehydrogenase flavoprotein subunit: sdhA (STM474_0757); succinate dehydrogenase iron-sulfur subunit: sdhB (STM474_0758); succinate dehydrogenase cytochrome b subunit: sdhC (STM474_0755); succinate dehydrogenase membrane anchor subunit: sdhD (STM474_0756); succinate dehydrogenase flavoprotein subunit: frdA (STM474_4540); succinate dehydrogenase iron-sulfur subunit: frdB (STM474_4539); succinate dehydrogenase subunit C: frdC (STM474_4538); succinate dehydrogenase subunit D: frdD (STM474_4537).
(9) Fumarate <=> (S)-Malate. (S)-Malate <=> Fumarate + H2O (R01082, EC 4.2.1.2). Catalysed by fumarate hydratase, class I: fumA (STM474_1475), fumB (STM474_4496); fumarate hydratase subunit alpha: STM474_0787; fumarate hydratase subunit beta: STM474_0786; fumarate hydratase, class II: fumC (STM474_1476).
(10) (S)-Malate <=> Oxaloacetate. (S)-Malate + NAD+ <=> Oxaloacetate + NADH + H+ (R00342, EC 1.1.1.37). Catalysed by malate dehydrogenase: mdh (STM474_3519).

Reaction sequence 4 (genes listed for only part of it):
(1) Oxaloacetate + Propanoyl-CoA <=> 2-Methylcitrate. 2-Methylcitrate + CoA <=> Propanoyl-CoA + Oxaloacetate + H2O (R00931, EC 2.3.3.5). Catalysed by 2-methylcitrate synthase: prpC.
(2) 2-Methylcitrate => 2-Methyl-trans-aconitate. Reaction R11263. No gene is listed for this step.
(3) 2-Methyl-trans-aconitate => (Z)-But-2-ene-1,2,3-tricarboxylate. Reaction R11264. No gene is listed for this step.
* Alternative to steps 2-3: 2-Methylcitrate => (Z)-But-2-ene-1,2,3-tricarboxylate. 2-Methylcitrate <=> (Z)-But-2-ene-1,2,3-tricarboxylate + H2O (R04424, EC 4.2.1.79). Catalysed by 2-methylcitrate dehydratase: prpD (STM474_0385).
(4) (Z)-But-2-ene-1,2,3-tricarboxylate <=> (2S,3R)-3-Hydroxybutane-1,2,3-tricarboxylate. (2S,3R)-3-Hydroxybutane-1,2,3-tricarboxylate <=> (Z)-But-2-ene-1,2,3-tricarboxylate + H2O (R04425, EC 4.2.1.99). Catalysed by aconitate hydratase 2 / 2-methylisocitrate dehydratase: acnB; aconitate hydratase A / 2-methylisocitrate dehydratase: acnA.
(5) (2S,3R)-3-Hydroxybutane-1,2,3-tricarboxylate <=> Succinate. (2S,3R)-3-Hydroxybutane-1,2,3-tricarboxylate <=> Pyruvate + Succinate (R00409, EC 4.1.3.30). Catalysed by isocitrate/methylisocitrate lyase: aceA (STM474_4373); methylisocitrate lyase: prpB (STM474_0383).
(6) Succinate <=> Fumarate. Reaction R02164 (sdhA, sdhB, sdhC, sdhD, frdA, frdB, frdC, frdD), as in step 8 of reaction sequence 3.
(7) Fumarate <=> (S)-Malate. Reaction R01082 (fumA, fumB, STM474_0787, STM474_0786, fumC), as in step 9 of reaction sequence 3.
(8) (S)-Malate <=> Oxaloacetate. Reaction R00342 (mdh), as in step 10 of reaction sequence 3.

Reaction sequence 5:
(1) D-Ribulose 5-phosphate + Formaldehyde <=> D-arabino-Hex-3-ulose 6-phosphate (R05338, EC 4.1.2.43). Catalysed by 3-hexulose-6-phosphate synthase: STM474_2890.
(2) D-arabino-Hex-3-ulose 6-phosphate <=> D-Fructose 6-phosphate (R05339, EC 5.3.1.27). Catalysed by 6-phospho-3-hexuloisomerase: hxlB (STM474_2891).
(3) D-Fructose 6-phosphate => D-Fructose 1,6-bisphosphate. Reaction R00756 (pfkA, pfkB), as in step 3 of reaction sequence 2.
(4) D-Fructose 1,6-bisphosphate <=> D-Glyceraldehyde 3-phosphate. Reaction R01068 (fba, fbaB), as in step 4 of reaction sequence 2.

Reaction sequence 6:
(1) Acetyl-CoA + Oxaloacetate <=> Citrate. Reaction R00351 (gltA, prpC), as in step 1 of reaction sequence 3.
(2) Citrate => cis-Aconitate. Reaction R01325 (acnB, acnA), as in step 2 of reaction sequence 3.
(3) cis-Aconitate => Isocitrate. Reaction R01900 (acnB, acnA), as in step 2 of reaction sequence 3.
(4) Isocitrate => Glyoxylate. Isocitrate <=> Succinate + Glyoxylate (R00479, EC 4.1.3.1). Catalysed by isocitrate/methylisocitrate lyase: aceA.
(5) Acetyl-CoA + Glyoxylate <=> (S)-Malate. (S)-Malate + CoA <=> Acetyl-CoA + H2O + Glyoxylate (R00472, EC 2.3.3.9). Catalysed by malate synthase: aceB (STM474_4372).
(6) (S)-Malate <=> Oxaloacetate. Reaction R00342 (mdh), as in step 10 of reaction sequence 3.

Reaction sequence 7:
(1) beta-D-Glucose 6-phosphate => D-Glucono-1,5-lactone 6-phosphate. Reaction R02736 (zwf), as in step 1 of reaction sequence 1.
(2) D-Glucono-1,5-lactone 6-phosphate => 6-Phospho-D-gluconate. Reaction R02035 (ybhE), as in step 2 of reaction sequence 1.
(3) 6-Phospho-D-gluconate => 2-Dehydro-3-deoxy-6-phospho-D-gluconate. 6-Phospho-D-gluconate <=> 2-Dehydro-3-deoxy-6-phospho-D-gluconate + H2O (R02036, EC 4.2.1.12). Catalysed by phosphogluconate dehydratase: edd (STM474_1917).
(4) 2-Dehydro-3-deoxy-6-phospho-D-gluconate <=> D-Glyceraldehyde 3-phosphate + Pyruvate (R05605, EC 4.1.2.14). Catalysed by 2-dehydro-3-deoxyphosphogluconate aldolase / (4S)-4-hydroxy-2-oxoglutarate aldolase: eda (STM474_1916).

Reaction sequence 8:
(1) Glycine + Lipoylprotein <=> [Protein]-S8-aminomethyldihydrolipoyllysine + CO2 (R03425, EC 1.4.4.2). Catalysed by glycine cleavage system P protein (glycine dehydrogenase): gcvP (STM474_3200).
(2) [Protein]-S8-aminomethyldihydrolipoyllysine + Tetrahydrofolate <=> Dihydrolipoylprotein + 5,10-Methylenetetrahydrofolate + Ammonia (R04125, EC 2.1.2.10). Catalysed by glycine cleavage system T protein (aminomethyltransferase): gcvT (STM474_3202).
(3) Dihydrolipoylprotein => Lipoylprotein. Dihydrolipoylprotein + NAD+ <=> Lipoylprotein + NADH + H+ (R03815, EC 1.8.1.4). Catalysed by dihydrolipoyl dehydrogenase: lpdA.
(4) From the substrate of step 2: Glycine + Tetrahydrofolate => Ammonia + 5,10-Methylenetetrahydrofolate. Glycine + Tetrahydrofolate + NAD+ <=> 5,10-Methylenetetrahydrofolate + Ammonia + CO2 + NADH + H+ (R01221, EC 1.4.1.27). Catalysed by glycine cleavage system P protein (glycine dehydrogenase): gcvP; dihydrolipoyl dehydrogenase: lpdA; glycine cleavage system T protein (aminomethyltransferase): gcvT; glycine cleavage system H protein: gcvH (STM474_3201).

Reaction sequence 9:
(1) 3-Phospho-D-glycerate => 3-Phosphonooxypyruvate. 3-Phospho-D-glycerate + NAD+ <=> 3-Phosphonooxypyruvate + NADH + H+ (R01513, EC 1.1.1.95). Catalysed by D-3-phosphoglycerate dehydrogenase / 2-oxoglutarate reductase: serA (STM474_3209).
(2) 3-Phosphonooxypyruvate => O-Phospho-L-serine. O-Phospho-L-serine + 2-Oxoglutarate <=> 3-Phosphonooxypyruvate + L-Glutamate (R04173, EC 2.6.1.52). Catalysed by phosphoserine aminotransferase: serC (STM474_0963).
(3) O-Phospho-L-serine => L-Serine. O-Phospho-L-serine + H2O <=> L-Serine + Orthophosphate (R00582, EC 3.1.3.3). Catalysed by phosphoserine phosphatase: serB (STM474_4784).

Reaction sequence 10:
(1) Pyruvate + Thiamin diphosphate => 2-(alpha-Hydroxyethyl)thiamine diphosphate. Pyruvate + Thiamin diphosphate <=> 2-(alpha-Hydroxyethyl)thiamine diphosphate + CO2 (R00014, EC 1.2.4.1). Catalysed by pyruvate dehydrogenase E1 component: aceE (STM474_0160).
(2) 2-(alpha-Hydroxyethyl)thiamine diphosphate + Enzyme N6-(lipoyl)lysine <=> [Dihydrolipoyllysine-residue acetyltransferase] S-acetyldihydrolipoyllysine + Thiamin diphosphate (R03270, EC 1.2.4.1). Catalysed by pyruvate dehydrogenase E1 component: aceE.
(3) [Dihydrolipoyllysine-residue acetyltransferase] S-acetyldihydrolipoyllysine => Acetyl-CoA + Enzyme N6-(dihydrolipoyl)lysine. Acetyl-CoA + Enzyme N6-(dihydrolipoyl)lysine <=> CoA + [Dihydrolipoyllysine-residue acetyltransferase] S-acetyldihydrolipoyllysine (R02569, EC 2.3.1.12). Catalysed by pyruvate dehydrogenase E2 component (dihydrolipoyllysine-residue acetyltransferase): aceF (STM474_0161).
* Alternative to steps 1-3: Pyruvate => Acetyl-CoA. Pyruvate + CoA + NAD+ <=> Acetyl-CoA + CO2 + NADH + H+ (R00209, EC 1.2.1.104). Catalysed by pyruvate dehydrogenase E1 component: aceE; dihydrolipoyl dehydrogenase: lpdA; pyruvate dehydrogenase E2 component (dihydrolipoyllysine-residue acetyltransferase): aceF. Alternatively: 2 Reduced ferredoxin + Acetyl-CoA + CO2 + 2 H+ <=> 2 Oxidized ferredoxin + Pyruvate + CoA (R01196, EC 1.2.7.1). Catalysed by pyruvate-ferredoxin/flavodoxin oxidoreductase: nifJ (STM474_1663). Alternatively: Pyruvate + CoA + Oxidized flavodoxin <=> Acetyl-CoA + CO2 + Reduced flavodoxin (R10866, EC 1.2.8.1). Catalysed by pyruvate-ferredoxin/flavodoxin oxidoreductase: nifJ.
(4) Enzyme N6-(dihydrolipoyl)lysine => Enzyme N6-(lipoyl)lysine. Reaction R07618 (lpdA), as in step 6 of reaction sequence 3.

Reaction sequence 11:
(1) L-Serine => O-Acetyl-L-serine. L-Serine + Acetyl-CoA <=> O-Acetyl-L-serine + CoA (R00586, EC 2.3.1.30). Catalysed by serine O-acetyltransferase: cysE (STM474_3872).
(2) O-Acetyl-L-serine + Hydrogen sulfide => L-Cysteine. O-Acetyl-L-serine + Hydrogen sulfide <=> L-Cysteine + Acetate (R00897, EC 2.5.1.47). Catalysed by cysteine synthase: STM474_0479, cysK (STM474_2532).

Reaction sequence 12:
(1) Acetyl-CoA <=> Acetyl phosphate. Acetyl-CoA + Orthophosphate <=> CoA + Acetyl phosphate (R00230, EC 2.3.1.8). Catalysed by phosphate acetyltransferase: pta (STM474_2435).
(2) Acetyl phosphate <=> Acetate. ATP + Acetate <=> ADP + Acetyl phosphate (R00315, EC 2.7.2.1). Catalysed by acetate kinase: ackA (STM474_2434).

Reaction sequence 13 (genes listed for only part of it):
(1) CO2 + D-Ribulose 1,5-bisphosphate => 3-Phospho-D-glycerate. Reaction R00024. No gene is listed for this step.
(2) 3-Phospho-D-glycerate <=> 3-Phospho-D-glyceroyl phosphate. Reaction R01512 (pgk), as in step 7 of reaction sequence 2.
(3) 3-Phospho-D-glyceroyl phosphate <=> D-Glyceraldehyde 3-phosphate. Reaction R01061 (gapA), as in step 6 of reaction sequence 2.
(4) D-Glyceraldehyde 3-phosphate <=> Glycerone phosphate. Reaction R01015 (tpiA), as in step 5 of reaction sequence 2.
(5) D-Glyceraldehyde 3-phosphate + Glycerone phosphate <=> D-Fructose 1,6-bisphosphate. Reaction R01068 (fba, fbaB), as in step 4 of reaction sequence 2.
(6) D-Fructose 1,6-bisphosphate => D-Fructose 6-phosphate. D-Fructose 1,6-bisphosphate + H2O <=> D-Fructose 6-phosphate + Orthophosphate (R00762, EC 3.1.3.11). Catalysed by fructose-1,6-bisphosphatase II: glpX (STM474_4267); fructose-1,6-bisphosphatase I: fbp (STM474_4612).
(7) D-Fructose 6-phosphate + D-Glyceraldehyde 3-phosphate <=> D-Erythrose 4-phosphate + D-Xylulose 5-phosphate. Reaction R01067 (STM474_2437, STM474_2438, tkt, tktA), as in step 8 of reaction sequence 1.
(8) D-Erythrose 4-phosphate + Glycerone phosphate => Sedoheptulose 1,7-bisphosphate. Sedoheptulose 1,7-bisphosphate <=> Glycerone phosphate + D-Erythrose 4-phosphate (R01829, EC 4.1.2.13). Catalysed by fructose-bisphosphate aldolase, class II: fba; fructose-bisphosphate aldolase, class I: fbaB.
(9) From the product of step 7: D-Erythrose 4-phosphate + D-Fructose 6-phosphate <=> Sedoheptulose 7-phosphate + D-Glyceraldehyde 3-phosphate. Reaction R08575 (talB, talA), as in step 7 of reaction sequence 1.
(10) From the product of step 8: Sedoheptulose 1,7-bisphosphate => Sedoheptulose 7-phosphate. Reaction R01845. No gene is listed for this step.
(11) Sedoheptulose 7-phosphate + D-Glyceraldehyde 3-phosphate <=> D-Ribose 5-phosphate + D-Xylulose 5-phosphate. Reaction R01641 (STM474_2437, STM474_2438, tkt, tktA), as in step 6 of reaction sequence 1.
(12) D-Ribose 5-phosphate <=> D-Ribulose 5-phosphate. Reaction R01056 (rpiA), as in step 5 of reaction sequence 1.
(13) From the product of step 11: D-Xylulose 5-phosphate <=> D-Ribulose 5-phosphate. Reaction R01529 (rpe, STM474_4262), as in step 4 of reaction sequence 1.
(14) D-Ribulose 5-phosphate => D-Ribulose 1,5-bisphosphate. ATP + D-Ribulose 5-phosphate <=> ADP + D-Ribulose 1,5-bisphosphate (R01523, EC 2.7.1.19). Catalysed by phosphoribulokinase: prkB (STM474_3631).

Reaction sequence 14 (genes listed for only part of it):
(1) Acetyl-CoA <=> Pyruvate. Reaction R01196 (nifJ), as in the alternative to steps 1-3 of reaction sequence 10.
(2) Pyruvate => Phosphoenolpyruvate. ATP + Pyruvate + H2O <=> AMP + Phosphoenolpyruvate + Orthophosphate (R00199, EC 2.7.9.2). Catalysed by pyruvate, water dikinase: pps (STM474_1354).
(3) Phosphoenolpyruvate => Oxaloacetate. Orthophosphate + Oxaloacetate <=> H2O + Phosphoenolpyruvate + CO2 (R00345, EC 4.1.1.31). Catalysed by phosphoenolpyruvate carboxylase: ppc (STM474_4303).
(4) Oxaloacetate <=> (S)-Malate. Reaction R00342 (mdh), as in step 10 of reaction sequence 3.
(5) (S)-Malate <=> Fumarate. Reaction R01082 (fumA, fumB, STM474_0787, STM474_0786, fumC), as in step 9 of reaction sequence 3.
(6) Fumarate <=> Succinate. Reaction R02164 (sdhA, sdhB, sdhC, sdhD, frdA, frdB, frdC, frdD), as in step 8 of reaction sequence 3.
(7) Succinate <=> Succinyl-CoA. Reaction R00405 (sucD, sucC), as in step 7 of reaction sequence 3.
(8) Succinyl-CoA => Succinate semialdehyde. Reaction R09280. No gene is listed for this step.
(9) Succinate semialdehyde <=> 4-Hydroxybutanoic acid. Reaction R09281. No gene is listed for this step.
(10) 4-Hydroxybutanoic acid => 4-Hydroxybutyryl-CoA. Reaction R09279. No gene is listed for this step.
(11) 4-Hydroxybutyryl-CoA <=> Crotonoyl-CoA. Reaction R10782. No gene is listed for this step.
(12) Crotonoyl-CoA <=> (S)-3-Hydroxybutanoyl-CoA. (S)-3-Hydroxybutanoyl-CoA <=> Crotonoyl-CoA + H2O (R03026, EC 4.2.1.17). Catalysed by 3-hydroxyacyl-CoA dehydrogenase / enoyl-CoA hydratase / 3-hydroxybutyryl-CoA epimerase: fadJ (STM474_2487); 3-hydroxyacyl-CoA dehydrogenase / enoyl-CoA hydratase / 3-hydroxybutyryl-CoA epimerase / enoyl-CoA isomerase: fadB (STM474_4161).
(13) (S)-3-Hydroxybutanoyl-CoA <=> Acetoacetyl-CoA. (S)-3-Hydroxybutanoyl-CoA + NAD+ <=> Acetoacetyl-CoA + NADH + H+ (R01975, EC 1.1.1.35). Catalysed by 3-hydroxyacyl-CoA dehydrogenase / enoyl-CoA hydratase / 3-hydroxybutyryl-CoA epimerase: fadJ; 3-hydroxyacyl-CoA dehydrogenase / enoyl-CoA hydratase / 3-hydroxybutyryl-CoA epimerase / enoyl-CoA isomerase: fadB.
(14) Acetoacetyl-CoA <=> Acetyl-CoA. 2 Acetyl-CoA <=> CoA + Acetoacetyl-CoA (R00238, EC 2.3.1.9). Catalysed by acetyl-CoA C-acetyltransferase: yqeF (STM474_3166).

Further reactions:
* Acetyl-CoA => Malonyl-CoA. ATP + Acetyl-CoA + HCO3- <=> ADP + Orthophosphate + Malonyl-CoA (R00742, EC 6.4.1.2). Catalysed by acetyl-CoA carboxylase, biotin carboxylase subunit: STM474_3542; acetyl-CoA carboxylase carboxyl transferase subunit alpha: accA (STM474_0241); acetyl-CoA carboxylase carboxyl transferase subunit beta: accD (STM474_2465); acetyl-CoA carboxylase biotin carboxyl carrier protein: STM474_3541.
* 3-Hydroxypropionyl-CoA => Propenoyl-CoA. 3-Hydroxypropionyl-CoA <=> Propenoyl-CoA + H2O (R03045, EC 4.2.1.17). Catalysed by 3-hydroxyacyl-CoA dehydrogenase / enoyl-CoA hydratase / 3-hydroxybutyryl-CoA epimerase: fadJ; 3-hydroxyacyl-CoA dehydrogenase / enoyl-CoA hydratase / 3-hydroxybutyryl-CoA epimerase / enoyl-CoA isomerase: fadB.
* Hydrogen peroxide => Oxygen. 2 Hydrogen peroxide <=> Oxygen + 2 H2O (R00009, EC 1.11.1.6). Catalysed by catalase: katE (STM474_1323).
* Glycine => L-Serine. 5,10-Methylenetetrahydrofolate + Glycine + H2O <=> Tetrahydrofolate + L-Serine (R00945, EC 2.1.2.1). Catalysed by glycine hydroxymethyltransferase: glyA (STM474_2659).
* (S)-Malate <=> Pyruvate. (S)-Malate + NAD+ <=> Pyruvate + CO2 + NADH + H+ (R00214, EC 1.1.1.38). Catalysed by malate dehydrogenase (oxaloacetate-decarboxylating): sfcA (STM474_1579).
* Acetate => Acetyl-CoA. ATP + Acetate + CoA <=> AMP + Diphosphate + Acetyl-CoA (R00235, EC 6.2.1.1). Catalysed by acetyl-CoA synthetase: acs (STM474_4471).
* CO2 => Formate. CO2 + Hydrogen <=> Formate (R12754, EC 1.17.98.5). Catalysed by formate dehydrogenase (hydrogenase) / hydrogen-dependent carbon dioxide reductase: fdhF (STM474_4481).
* 10-Formyltetrahydrofolate => 5,10-Methenyltetrahydrofolate. 5,10-Methenyltetrahydrofolate + H2O <=> 10-Formyltetrahydrofolate + H+ (R01655, EC 3.5.4.9). Catalysed by methylenetetrahydrofolate dehydrogenase (NADP+) / methenyltetrahydrofolate cyclohydrolase: folD (STM474_0563).
* 5,10-Methenyltetrahydrofolate => 5,10-Methylenetetrahydrofolate. 5,10-Methylenetetrahydrofolate + NADP+ <=> 5,10-Methenyltetrahydrofolate + NADPH (R01220, EC 1.5.1.5). Catalysed by methylenetetrahydrofolate dehydrogenase (NADP+) / methenyltetrahydrofolate cyclohydrolase: folD.
* 5,10-Methylenetetrahydrofolate => 5-Methyltetrahydrofolate. 5-Methyltetrahydrofolate + NAD+ <=> 5,10-Methylenetetrahydrofolate + NADH + H+ (R07168, EC 1.5.1.54). Catalysed by methylenetetrahydrofolate reductase (NADH): metF (STM474_4290).
* 3-Oxopropanoate => Acetyl-CoA. 3-Oxopropanoate + CoA + NAD+ <=> Acetyl-CoA + CO2 + NADH + H+ (R00705, EC 1.2.1.18, 1.2.1.27). Catalysed by malonate-semialdehyde dehydrogenase (acetylating) / methylmalonate-semialdehyde dehydrogenase: mmsA (STM474_4619).
* 3-Oxopropanoate => Acetyl-CoA. 3-Oxopropanoate + CoA + NADP+ <=> Acetyl-CoA + CO2 + NADPH + H+ (R00706, EC 1.2.1.18). Catalysed by malonate-semialdehyde dehydrogenase (acetylating) / methylmalonate-semialdehyde dehydrogenase: mmsA.
* 2-Dehydro-3-deoxy-D-gluconate => 2-Dehydro-3-deoxy-6-phospho-D-gluconate. ATP + 2-Dehydro-3-deoxy-D-gluconate <=> ADP + 2-Dehydro-3-deoxy-6-phospho-D-gluconate (R01541, EC 2.7.1.45). Catalysed by 2-dehydro-3-deoxygluconokinase: kdgK (STM474_3781).
* Oxaloacetate => Phosphoenolpyruvate. ATP + Oxaloacetate <=> ADP + Phosphoenolpyruvate + CO2 (R00341, EC 4.1.1.49). Catalysed by phosphoenolpyruvate carboxykinase (ATP): pckA (STM474_3667).
* (S)-Malate <=> Pyruvate + CO2. (S)-Malate + NADP+ <=> Pyruvate + CO2 + NADPH + H+ (R00216, EC 1.1.1.40). Catalysed by malate dehydrogenase (oxaloacetate-decarboxylating)(NADP+): maeB (STM474_2575).
* D-Ribose 5-phosphate <=> 5-Phospho-alpha-D-ribose 1-diphosphate. ATP + D-Ribose 5-phosphate <=> AMP + 5-Phospho-alpha-D-ribose 1-diphosphate (R01049, EC 2.7.6.1). Catalysed by ribose-phosphate pyrophosphokinase: prsA (STM474_1799).
* 2-Oxoglutarate <=> L-Glutamate. L-Glutamate + NADP+ + H2O <=> 2-Oxoglutarate + Ammonia + NADPH + H+ (R00248, EC 1.4.1.3). Catalysed by glutamate dehydrogenase (NAD(P)+): STM474_1815.
* Succinate semialdehyde <=> 4-Hydroxybutanoic acid. 4-Hydroxybutanoic acid + NAD+ <=> Succinate semialdehyde + NADH + H+ (R01644, EC 1.1.1.61). Catalysed by 4-hydroxybutyrate dehydrogenase / sulfolactaldehyde 3-reductase: yihU (STM474_4200).
* 2-Oxoglutarate => Succinyl-CoA. 2-Oxoglutarate + CoA + NAD+ <=> Succinyl-CoA + CO2 + NADH + H+ (R08549, EC 1.2.1.105). Catalysed by 2-oxoglutarate dehydrogenase E1 component: sucA; dihydrolipoyl dehydrogenase: lpdA; 2-oxoglutarate dehydrogenase E2 component (dihydrolipoamide succinyltransferase): sucB.
* alpha-D-Glucose 6-phosphate <=> beta-D-Fructose 6-phosphate (R02740, EC 5.3.1.9). Catalysed by glucose-6-phosphate isomerase: pgi; glucose-6-phosphate isomerase, archaeal: STM474_2892.
* L-Serine => Ammonia + Pyruvate. L-Serine <=> Pyruvate + Ammonia (R00220, EC 4.3.1.17, 4.3.1.19). Catalysed by L-serine dehydratase: sdaA (STM474_1848), STM474_2285, sdaB (STM474_3116), tdcG (STM474_3394); threonine dehydratase: tdcB (STM474_3398), ilvA (STM474_4083).
* Ammonia => Carbamoyl phosphate. ATP + Ammonia + HCO3- <=> ADP + Carbamoyl phosphate + H2O (R00150, EC 2.7.2.2). Catalysed by carbamate kinase: arcC (STM474_0553), STM474_4663.
* Formate => CO2. Formate + NAD+ <=> H+ + CO2 + NADH (R00519, EC 1.17.1.9). Catalysed by formate dehydrogenase major subunit: fdoG (STM474_4216); formate dehydrogenase iron-sulfur subunit: fdoH (STM474_4215); formate dehydrogenase subunit gamma: fdoI (STM474_4214).
* D-Gluconic acid => 6-Phospho-D-gluconate. ATP + D-Gluconic acid <=> ADP + 6-Phospho-D-gluconate (R01737, EC 2.7.1.12). Catalysed by gluconokinase: STM474_3708, idnK (STM474_4683).
* Formaldehyde => Formate. S-Formylglutathione + H2O <=> Formate + Glutathione (R00527, EC 3.1.2.12). Catalysed by S-formylglutathione hydrolase: yeiG (STM474_2283).
* Formaldehyde => Formate. S-(Hydroxymethyl)glutathione + NAD+ <=> S-Formylglutathione + NADH + H+ (R06983, EC 1.1.1.284). Catalysed by S-(hydroxymethyl)glutathione dehydrogenase / alcohol dehydrogenase: STM474_1639.

This pathway is Carbon metabolism - Salmonella enterica subsp. enterica serovar Typhimurium ST4/74.
KEGG pathway seb01200
Class: Pathway map

Carbon metabolism is the most basic aspect of life. This map presents an overall view of central carbon metabolism, where the number of carbons is shown for each compound denoted by a circle, excluding a cofactor (CoA, CoM, THF, or THMPT) that is replaced by an asterisk. The map contains carbon utilization pathways of glycolysis (map00010), pentose phosphate pathway (map00030), and citrate cycle (map00020), and six known carbon fixation pathways (map00710 and map00720) as well as some pathways of methane metabolism (map00680). The six carbon fixation pathways are: (1) reductive pentose phosphate cycle (Calvin cycle) in plants and cyanobacteria that perform oxygenic photosynthesis, (2) reductive citrate cycle in photosynthetic green sulfur bacteria and some chemolithoautotrophs, (3) 3-hydroxypropionate bi-cycle in photosynthetic green nonsulfur bacteria, two variants of 4-hydroxybutyrate pathways in Crenarchaeota called (4) hydroxypropionate-hydroxybutyrate cycle and (5) dicarboxylate-hydroxybutyrate cycle, and (6) reductive acetyl-CoA pathway in methanogenic bacteria.

Modules complete in this genome:
* Serine biosynthesis, glycerate-3P => serine (M00020)
* Cysteine biosynthesis, serine => cysteine (M00021)
* Formaldehyde assimilation, ribulose monophosphate pathway (M00345)
* Citrate cycle, first carbon oxidation, oxaloacetate => 2-oxoglutarate (M00010)
* Citrate cycle, second carbon oxidation, 2-oxoglutarate => oxaloacetate (M00011)
* Glyoxylate cycle (M00012)
* Glycolysis, core module involving three-carbon compounds (M00002)
* Pentose phosphate pathway (Pentose phosphate cycle) (M00004)
* PRPP biosynthesis, ribose-5P => PRPP (M00005)
* Pentose phosphate pathway, oxidative phase, glucose-6P => ribulose-5P (M00006)
* Glycolysis (Embden-Meyerhof pathway), glucose => pyruvate (M00001)
* Pentose phosphate pathway, non-oxidative phase, fructose-6P => ribose-5P (M00007)
* Entner-Doudoroff pathway, glucose-6P => glyceraldehyde-3P + pyruvate (M00008)
* Citrate cycle (TCA cycle, Krebs cycle) (M00009)
* Glycine cleavage system (M00621)
* Phosphate acetyltransferase-acetate kinase pathway, acetyl-CoA => acetate (M00579)
* Pentose phosphate pathway, archaea, fructose-6P => ribose-5P (M00580)
* CAM (Crassulacean acid metabolism), dark (M00168)
* Pyruvate oxidation, pyruvate => acetyl-CoA (M00307)
* Methylcitrate cycle (M00982)
